One subsystem of AGORA2 Escherichia coli KTE82, a genome-scale metabolic model of Escherichia coli KTE82, version 2.01: 9 reactions and 17 genes.

- Acetyl-CoA + L-glutamate → N-acetyl-L-glutamate(2-) + CoA + H+ in the cytosol. N-acetylglutamate synthase (EC 2.3.1.1), encoded by 1169363.3.3337_1.peg.
- N(2)-acetyl-L-ornithine + H2O ⇌ Acetate + Ornithine in the cytosol. Acetylornithine deacetylase, reversible (EC 3.5.1.14, 3.5.1.16), encoded by 1169363.3.1541_14.peg or 1169363.3.2054_10.peg or 1169363.3.3168_14.peg or 1169363.3.3869_8.peg.
- L-arginine + Glycine ⇌ guanidinoacetic acid + Ornithine in the cytosol. Glycine Amidinotransferase, Cytosolic (EC 2.1.4.1), encoded by WGM_RS03195 or WGM_RS19765 or WGM_RS10595 or WGM_RS24565.
- Carbamoyl phosphate + Ornithine ⇌ L-citrulline + H+ + phosphate in the cytosol. ornithine carbamoyltransferase (EC 2.1.3.3), encoded by 1169363.3.4826_21.peg.
- H+ + Ornithine → CO2 + Putrescine in the cytosol. Ornithine Decarboxylase (EC 4.1.1.17), encoded by (WGM_RS08045 or WP_000839789.1) or (WP_001120720.1 or WGM_RS08790).
- S-Adenosylmethioninamine + Putrescine → 5-Methylthioadenosine + H+ + Spermidine in the cytosol. Spermidine Synthase (EC 2.5.1.16), encoded by WGM_RS23915.
- 2-acetamido-5-oxopentanoate + NADP+ + phosphate ⇌ N-acetyl-L-gamma-glutamyl phosphate(3-) + H+ + NADPH in the cytosol. N-acetyl-g-glutamyl-phosphate reductase (EC 1.2.1.38), encoded by 1169363.3.4531_5.peg.
- L-Glutamate 5-semialdehyde → 1-Pyrroline-5-carboxylate + H2O + H+ in the cytosol. L-Glutamate 5-Semialdehyde Dehydratase (Spontaneous), no gene assigned.
- L-glutamine + Pyruvate → 2-oxoglutaramate + L-alanine in the cytosol. L-Glutamine:Pyruvate Aminotransferase (EC 2.6.1.15), encoded by WP_000069243.1.

Genes: 1169363.3.3337_1.peg, 1169363.3.1541_14.peg, 1169363.3.2054_10.peg, 1169363.3.3168_14.peg, 1169363.3.3869_8.peg, 1169363.3.4531_5.peg, WGM_RS03195, WGM_RS19765, WGM_RS10595, WGM_RS24565, 1169363.3.4826_21.peg, WGM_RS08045, WP_000839789.1, WP_001120720.1, WGM_RS08790, WGM_RS23915, WP_000069243.1

Subsystem: Urea cycle